# Metabolic pathways - Yamadazyma tenuis (part 1 of 7)
KEGG pathway cten01100
Organism: Yamadazyma tenuis (Eukaryotes > Fungi > Ascomycetes > Pichiomycetes)
Derived from the reference map by orthology, which does not show that the pathway is active here.
Class: Pathway map

[Fatty acid biosynthesis, elongation (module M00083, complete in this genome)]
Step 1: Acetyl-[acyl-carrier protein] + Malonyl-[acyl-carrier protein] <=> Acetoacetyl-[acp]. Acetyl-[acyl-carrier protein] + Malonyl-[acyl-carrier protein] <=> Acetoacetyl-[acp] + CO2 + Acyl-carrier protein (R04355, EC 2.3.1.86). Catalysed by fatty acid synthase subunit alpha, fungi type: FAS2 (18246203).
Step 2: Acetoacetyl-[acp] <=> (3R)-3-Hydroxybutanoyl-[acyl-carrier protein]. (3R)-3-Hydroxybutanoyl-[acyl-carrier protein] + NADP+ <=> Acetoacetyl-[acp] + NADPH + H+ (R04533, EC 2.3.1.86). Catalysed by fatty acid synthase subunit alpha, fungi type: FAS2.
Step 3: (3R)-3-Hydroxybutanoyl-[acyl-carrier protein] <=> But-2-enoyl-[acyl-carrier protein]. (3R)-3-Hydroxybutanoyl-[acyl-carrier protein] <=> But-2-enoyl-[acyl-carrier protein] + H2O (R04428, EC 2.3.1.86, 4.2.1.-). Catalysed by fatty acid synthase subunit beta, fungi type: FAS1 (18245930); 3-hydroxyacyl-thioester dehydratase, fungi type: PSN45_000165 (18246072).
Step 4: But-2-enoyl-[acyl-carrier protein] <=> Butyryl-[acp]. Butyryl-[acp] + NADP+ <=> But-2-enoyl-[acyl-carrier protein] + NADPH + H+ (R04430, EC 2.3.1.86, 1.3.1.-). Catalysed by fatty acid synthase subunit beta, fungi type: FAS1; mitochondrial enoyl-[acyl-carrier protein] reductase / trans-2-enoyl-CoA reductase: ETR1 (18250796).
Step 5: Butyryl-[acp] + Malonyl-[acyl-carrier protein] <=> 3-Oxohexanoyl-[acp]. Butyryl-[acp] + Malonyl-[acyl-carrier protein] <=> 3-Oxohexanoyl-[acp] + CO2 + Acyl-carrier protein (R04952, EC 2.3.1.86). Catalysed by fatty acid synthase subunit alpha, fungi type: FAS2.
Step 6: 3-Oxohexanoyl-[acp] <=> (3R)-3-Hydroxyhexanoyl-[acyl-carrier protein]. (3R)-3-Hydroxyhexanoyl-[acyl-carrier protein] + NADP+ <=> 3-Oxohexanoyl-[acp] + NADPH + H+ (R04953, EC 2.3.1.86). Catalysed by fatty acid synthase subunit alpha, fungi type: FAS2.
Step 7: (3R)-3-Hydroxyhexanoyl-[acyl-carrier protein] <=> trans-Hex-2-enoyl-[acp]. (3R)-3-Hydroxyhexanoyl-[acyl-carrier protein] <=> trans-Hex-2-enoyl-[acp] + H2O (R04954, EC 2.3.1.86, 4.2.1.-). Catalysed by fatty acid synthase subunit beta, fungi type: FAS1; 3-hydroxyacyl-thioester dehydratase, fungi type: PSN45_000165.
Step 8: trans-Hex-2-enoyl-[acp] <=> Hexanoyl-[acp]. Hexanoyl-[acp] + NADP+ <=> trans-Hex-2-enoyl-[acp] + NADPH + H+ (R04956, EC 2.3.1.86, 1.3.1.-). Catalysed by fatty acid synthase subunit beta, fungi type: FAS1; mitochondrial enoyl-[acyl-carrier protein] reductase / trans-2-enoyl-CoA reductase: ETR1.
Step 9: Hexanoyl-[acp] + Malonyl-[acyl-carrier protein] <=> 3-Oxooctanoyl-[acp]. Hexanoyl-[acp] + Malonyl-[acyl-carrier protein] <=> 3-Oxooctanoyl-[acp] + CO2 + Acyl-carrier protein (R04957, EC 2.3.1.86). Catalysed by fatty acid synthase subunit alpha, fungi type: FAS2.
Step 10: 3-Oxooctanoyl-[acp] <=> (3R)-3-Hydroxyoctanoyl-[acyl-carrier protein]. (3R)-3-Hydroxyoctanoyl-[acyl-carrier protein] + NADP+ <=> 3-Oxooctanoyl-[acp] + NADPH + H+ (R04536, EC 2.3.1.86). Catalysed by fatty acid synthase subunit alpha, fungi type: FAS2.
Step 11: (3R)-3-Hydroxyoctanoyl-[acyl-carrier protein] <=> trans-Oct-2-enoyl-[acp]. (3R)-3-Hydroxyoctanoyl-[acyl-carrier protein] <=> trans-Oct-2-enoyl-[acp] + H2O (R04537, EC 2.3.1.86, 4.2.1.-). Catalysed by fatty acid synthase subunit beta, fungi type: FAS1; 3-hydroxyacyl-thioester dehydratase, fungi type: PSN45_000165.
Step 12: trans-Oct-2-enoyl-[acp] <=> Octanoyl-[acp]. Octanoyl-[acp] + NADP+ <=> trans-Oct-2-enoyl-[acp] + NADPH + H+ (R04959, EC 2.3.1.86, 1.3.1.-). Catalysed by fatty acid synthase subunit beta, fungi type: FAS1; mitochondrial enoyl-[acyl-carrier protein] reductase / trans-2-enoyl-CoA reductase: ETR1.
Step 13: Octanoyl-[acp] + Malonyl-[acyl-carrier protein] <=> 3-Oxodecanoyl-[acp]. Octanoyl-[acp] + Malonyl-[acyl-carrier protein] <=> 3-Oxodecanoyl-[acp] + CO2 + Acyl-carrier protein (R04960, EC 2.3.1.86). Catalysed by fatty acid synthase subunit alpha, fungi type: FAS2.
Step 14: 3-Oxodecanoyl-[acp] <=> (3R)-3-Hydroxydecanoyl-[acyl-carrier protein]. (3R)-3-Hydroxydecanoyl-[acyl-carrier protein] + NADP+ <=> 3-Oxodecanoyl-[acp] + NADPH (R04534, EC 2.3.1.86). Catalysed by fatty acid synthase subunit alpha, fungi type: FAS2.
Step 15: (3R)-3-Hydroxydecanoyl-[acyl-carrier protein] <=> trans-Dec-2-enoyl-[acp]. (3R)-3-Hydroxydecanoyl-[acyl-carrier protein] <=> trans-Dec-2-enoyl-[acp] + H2O (R04535, EC 2.3.1.86, 4.2.1.-). Catalysed by fatty acid synthase subunit beta, fungi type: FAS1; 3-hydroxyacyl-thioester dehydratase, fungi type: PSN45_000165.
Step 16: trans-Dec-2-enoyl-[acp] <=> Decanoyl-[acp]. Decanoyl-[acp] + NADP+ <=> trans-Dec-2-enoyl-[acp] + NADPH + H+ (R04962, EC 2.3.1.86, 1.3.1.-). Catalysed by fatty acid synthase subunit beta, fungi type: FAS1; mitochondrial enoyl-[acyl-carrier protein] reductase / trans-2-enoyl-CoA reductase: ETR1.
Step 17: Decanoyl-[acp] + Malonyl-[acyl-carrier protein] <=> 3-Oxododecanoyl-[acp]. Decanoyl-[acp] + Malonyl-[acyl-carrier protein] <=> 3-Oxododecanoyl-[acp] + CO2 + Acyl-carrier protein (R04963, EC 2.3.1.86). Catalysed by fatty acid synthase subunit alpha, fungi type: FAS2.
Step 18: 3-Oxododecanoyl-[acp] <=> (3R)-3-Hydroxydodecanoyl-[acyl-carrier protein]. (3R)-3-Hydroxydodecanoyl-[acyl-carrier protein] + NADP+ <=> 3-Oxododecanoyl-[acp] + NADPH + H+ (R04964, EC 2.3.1.86). Catalysed by fatty acid synthase subunit alpha, fungi type: FAS2.
Step 19: (3R)-3-Hydroxydodecanoyl-[acyl-carrier protein] <=> trans-Dodec-2-enoyl-[acp]. (3R)-3-Hydroxydodecanoyl-[acyl-carrier protein] <=> trans-Dodec-2-enoyl-[acp] + H2O (R04965, EC 2.3.1.86, 4.2.1.-). Catalysed by fatty acid synthase subunit beta, fungi type: FAS1; 3-hydroxyacyl-thioester dehydratase, fungi type: PSN45_000165.
Step 20: trans-Dodec-2-enoyl-[acp] <=> Dodecanoyl-[acyl-carrier protein]. Dodecanoyl-[acyl-carrier protein] + NADP+ <=> trans-Dodec-2-enoyl-[acp] + NADPH + H+ (R04725, EC 2.3.1.86, 1.3.1.-). Catalysed by fatty acid synthase subunit beta, fungi type: FAS1; mitochondrial enoyl-[acyl-carrier protein] reductase / trans-2-enoyl-CoA reductase: ETR1.
Step 21: Dodecanoyl-[acyl-carrier protein] + Malonyl-[acyl-carrier protein] <=> 3-Oxotetradecanoyl-[acp]. Dodecanoyl-[acyl-carrier protein] + Malonyl-[acyl-carrier protein] <=> 3-Oxotetradecanoyl-[acp] + CO2 + Acyl-carrier protein (R04726, EC 2.3.1.86). Catalysed by fatty acid synthase subunit alpha, fungi type: FAS2.
Step 22: 3-Oxotetradecanoyl-[acp] <=> (3R)-3-Hydroxytetradecanoyl-[acyl-carrier protein]. (3R)-3-Hydroxytetradecanoyl-[acyl-carrier protein] + NADP+ <=> 3-Oxotetradecanoyl-[acp] + NADPH + H+ (R04566, EC 2.3.1.86). Catalysed by fatty acid synthase subunit alpha, fungi type: FAS2.
Step 23: (3R)-3-Hydroxytetradecanoyl-[acyl-carrier protein] <=> trans-Tetradec-2-enoyl-[acp]. (3R)-3-Hydroxytetradecanoyl-[acyl-carrier protein] <=> trans-Tetradec-2-enoyl-[acp] + H2O (R04568, EC 2.3.1.86, 4.2.1.-). Catalysed by fatty acid synthase subunit beta, fungi type: FAS1; 3-hydroxyacyl-thioester dehydratase, fungi type: PSN45_000165.
Step 24: trans-Tetradec-2-enoyl-[acp] <=> Tetradecanoyl-[acp]. Tetradecanoyl-[acp] + NADP+ <=> trans-Tetradec-2-enoyl-[acp] + NADPH + H+ (R04967, EC 2.3.1.86, 1.3.1.-). Catalysed by fatty acid synthase subunit beta, fungi type: FAS1; mitochondrial enoyl-[acyl-carrier protein] reductase / trans-2-enoyl-CoA reductase: ETR1.
Step 25: Tetradecanoyl-[acp] + Malonyl-[acyl-carrier protein] <=> 3-Oxohexadecanoyl-[acp]. Tetradecanoyl-[acp] + Malonyl-[acyl-carrier protein] <=> 3-Oxohexadecanoyl-[acp] + CO2 + Acyl-carrier protein (R04968, EC 2.3.1.86). Catalysed by fatty acid synthase subunit alpha, fungi type: FAS2.
Step 26: 3-Oxohexadecanoyl-[acp] <=> (3R)-3-Hydroxypalmitoyl-[acyl-carrier protein]. (3R)-3-Hydroxypalmitoyl-[acyl-carrier protein] + NADP+ <=> 3-Oxohexadecanoyl-[acp] + NADPH + H+ (R04543, EC 2.3.1.86). Catalysed by fatty acid synthase subunit alpha, fungi type: FAS2.
Step 27: (3R)-3-Hydroxypalmitoyl-[acyl-carrier protein] <=> trans-Hexadec-2-enoyl-[acp]. (3R)-3-Hydroxypalmitoyl-[acyl-carrier protein] <=> trans-Hexadec-2-enoyl-[acp] + H2O (R04544, EC 2.3.1.86, 4.2.1.-). Catalysed by fatty acid synthase subunit beta, fungi type: FAS1; 3-hydroxyacyl-thioester dehydratase, fungi type: PSN45_000165.
Step 28: trans-Hexadec-2-enoyl-[acp] <=> Hexadecanoyl-[acp]. Hexadecanoyl-[acp] + NADP+ <=> trans-Hexadec-2-enoyl-[acp] + NADPH + H+ (R04970, EC 2.3.1.86, 1.3.1.-). Catalysed by fatty acid synthase subunit beta, fungi type: FAS1; mitochondrial enoyl-[acyl-carrier protein] reductase / trans-2-enoyl-CoA reductase: ETR1.

[Citrate cycle (TCA cycle, Krebs cycle) (module M00009, complete in this genome)]
Step 1: Acetyl-CoA + Oxaloacetate <=> Citrate. Citrate + CoA <=> Acetyl-CoA + H2O + Oxaloacetate (R00351, EC 2.3.3.1). Catalysed by citrate synthase: CIT1 (18249275).
Step 2: Citrate <=> Isocitrate. Citrate <=> cis-Aconitate + H2O (R01325, EC 4.2.1.3). Catalysed by aconitate hydratase: ACO1 (18250639). Then: Isocitrate <=> cis-Aconitate + H2O (R01900, EC 4.2.1.3). Catalysed by aconitate hydratase: ACO1. Alternatively: Citrate <=> Isocitrate (R01324, EC 4.2.1.3). Catalysed by aconitate hydratase: ACO1.
Step 3: Isocitrate <=> 2-Oxoglutarate. Isocitrate + NADP+ <=> Oxalosuccinate + NADPH + H+ (R01899, EC 1.1.1.42). Catalysed by isocitrate dehydrogenase: IDP1 (18247306), IDP2 (18247786). Then: Oxalosuccinate <=> 2-Oxoglutarate + CO2 (R00268, EC 1.1.1.42). Catalysed by isocitrate dehydrogenase: IDP1, IDP2. Alternatively: Isocitrate + NADP+ <=> 2-Oxoglutarate + CO2 + NADPH + H+ (R00267, EC 1.1.1.42). Catalysed by isocitrate dehydrogenase: IDP1, IDP2. Alternatively: Isocitrate + NAD+ <=> 2-Oxoglutarate + CO2 + NADH + H+ (R00709, EC 1.1.1.41). Catalysed by isocitrate dehydrogenase (NAD+): IDH1 (18245803), IDH2 (18246725).
Step 4: 2-Oxoglutarate + Enzyme N6-(lipoyl)lysine => [Dihydrolipoyllysine-residue succinyltransferase] S-succinyldihydrolipoyllysine. 2-Oxoglutarate + Thiamin diphosphate <=> 3-Carboxy-1-hydroxypropyl-ThPP + CO2 (R00621, EC 1.2.4.2). Catalysed by 2-oxoglutarate dehydrogenase E1 component: KGD1 (18245655). Then: 3-Carboxy-1-hydroxypropyl-ThPP + Enzyme N6-(lipoyl)lysine <=> [Dihydrolipoyllysine-residue succinyltransferase] S-succinyldihydrolipoyllysine + Thiamin diphosphate (R03316, EC 1.2.4.2). Catalysed by 2-oxoglutarate dehydrogenase E1 component: KGD1. Alternatively: 2-Oxoglutarate + Enzyme N6-(lipoyl)lysine <=> [Dihydrolipoyllysine-residue succinyltransferase] S-succinyldihydrolipoyllysine + CO2 (R01700, EC 1.2.4.2). Catalysed by 2-oxoglutarate dehydrogenase E1 component: KGD1.
Step 5: [Dihydrolipoyllysine-residue succinyltransferase] S-succinyldihydrolipoyllysine => Succinyl-CoA + Enzyme N6-(dihydrolipoyl)lysine. Succinyl-CoA + Enzyme N6-(dihydrolipoyl)lysine <=> CoA + [Dihydrolipoyllysine-residue succinyltransferase] S-succinyldihydrolipoyllysine (R02570, EC 2.3.1.61). Catalysed by 2-oxoglutarate dehydrogenase E2 component (dihydrolipoamide succinyltransferase): KGD2 (18247138).
Step 6: Enzyme N6-(dihydrolipoyl)lysine <=> Enzyme N6-(lipoyl)lysine. Enzyme N6-(dihydrolipoyl)lysine + NAD+ <=> Enzyme N6-(lipoyl)lysine + NADH + H+ (R07618, EC 1.8.1.4). Catalysed by dihydrolipoyl dehydrogenase: LPD1 (18248448).
Step 7: Succinyl-CoA <=> Succinate. GTP + Succinate + CoA <=> GDP + Orthophosphate + Succinyl-CoA (R00432, EC 6.2.1.4). Catalysed by succinyl-CoA synthetase alpha subunit: LSC1 (18248024); succinyl-CoA synthetase beta subunit: LSC2 (18248036). Alternatively: ITP + Succinate + CoA <=> IDP + Orthophosphate + Succinyl-CoA (R00727, EC 6.2.1.4). Catalysed by succinyl-CoA synthetase alpha subunit: LSC1; succinyl-CoA synthetase beta subunit: LSC2.
Step 8: Succinate <=> Fumarate. Quinone + Succinate <=> Hydroquinone + Fumarate (R02164, EC 1.3.5.1). Catalysed by succinate dehydrogenase (ubiquinone) flavoprotein subunit: SDH12 (18245569); succinate dehydrogenase (ubiquinone) iron-sulfur subunit: SDH2 (18246416); succinate dehydrogenase (ubiquinone) cytochrome b560 subunit: PSN45_001416 (18248474); succinate dehydrogenase (ubiquinone) membrane anchor subunit: SDH4 (18246521).
Step 9: Fumarate <=> (S)-Malate. (S)-Malate <=> Fumarate + H2O (R01082, EC 4.2.1.2). Catalysed by fumarate hydratase, class II: FUM12 (18248158).
Step 10: (S)-Malate <=> Oxaloacetate. (S)-Malate + NAD+ <=> Oxaloacetate + NADH + H+ (R00342, EC 1.1.1.37). Catalysed by malate dehydrogenase: MDH1-1 (18247798), MDH1-3 (18248007), MDH1 (18248455).

[Pentose phosphate pathway (Pentose phosphate cycle) (module M00004, complete in this genome)]
Step 1: beta-D-Glucose 6-phosphate <=> D-Glucono-1,5-lactone 6-phosphate. beta-D-Glucose 6-phosphate + NADP+ <=> D-Glucono-1,5-lactone 6-phosphate + NADPH + H+ (R02736, EC 1.1.1.363, 1.1.1.49). Catalysed by glucose-6-phosphate 1-dehydrogenase: ZWF1 (18247769). Alternatively: beta-D-Glucose 6-phosphate + NAD+ <=> D-Glucono-1,5-lactone 6-phosphate + NADH + H+ (R10907, EC 1.1.1.363). Catalysed by glucose-6-phosphate 1-dehydrogenase: ZWF1.
Step 2: D-Glucono-1,5-lactone 6-phosphate <=> 6-Phospho-D-gluconate. D-Glucono-1,5-lactone 6-phosphate + H2O <=> 6-Phospho-D-gluconate (R02035, EC 3.1.1.31). Catalysed by 6-phosphogluconolactonase: PSN45_003521 (18246581).
Step 3: 6-Phospho-D-gluconate <=> D-Ribulose 5-phosphate. 6-Phospho-D-gluconate + NADP+ <=> D-Ribulose 5-phosphate + CO2 + NADPH + H+ (R01528, EC 1.1.1.44). Catalysed by 6-phosphogluconate dehydrogenase: GND1 (18250440). Alternatively: 6-Phospho-D-gluconate + NAD+ <=> D-Ribulose 5-phosphate + CO2 + NADH + H+ (R10221, EC 1.1.1.343). Catalysed by 6-phosphogluconate dehydrogenase: GND1.
Step 4: D-Ribulose 5-phosphate <=> D-Xylulose 5-phosphate (R01529, EC 5.1.3.1). Catalysed by ribulose-phosphate 3-epimerase: RPE1 (18247156).
Step 5: From the product of step 3: D-Ribulose 5-phosphate <=> D-Ribose 5-phosphate. D-Ribose 5-phosphate <=> D-Ribulose 5-phosphate (R01056, EC 5.3.1.6). Catalysed by ribose 5-phosphate isomerase A: RKI1 (18245900); ribose 5-phosphate isomerase B: PSN45_004204 (18247109).
Step 6: D-Ribose 5-phosphate + D-Xylulose 5-phosphate <=> Sedoheptulose 7-phosphate + D-Glyceraldehyde 3-phosphate. Sedoheptulose 7-phosphate + D-Glyceraldehyde 3-phosphate <=> D-Ribose 5-phosphate + D-Xylulose 5-phosphate (R01641, EC 2.2.1.1). Catalysed by transketolase: TKL1_1 (18249583), TKL1 (18250613).
Step 7: Sedoheptulose 7-phosphate + D-Glyceraldehyde 3-phosphate <=> D-Erythrose 4-phosphate + D-Fructose 6-phosphate (R08575, EC 2.2.1.2). Catalysed by transaldolase: TAL1 (18247505).
Step 8: D-Erythrose 4-phosphate + D-Xylulose 5-phosphate <=> D-Fructose 6-phosphate + D-Glyceraldehyde 3-phosphate. D-Fructose 6-phosphate + D-Glyceraldehyde 3-phosphate <=> D-Erythrose 4-phosphate + D-Xylulose 5-phosphate (R01067, EC 2.2.1.1). Catalysed by transketolase: TKL1_1, TKL1.
Step 9: D-Fructose 6-phosphate <=> alpha-D-Glucose 6-phosphate. alpha-D-Glucose 6-phosphate <=> D-Fructose 6-phosphate (R13199, EC 5.3.1.9). Catalysed by glucose-6-phosphate isomerase: PGI1 (18249122).
Step 10: alpha-D-Glucose 6-phosphate <=> beta-D-Glucose 6-phosphate (R02739, EC 5.1.3.15, 5.3.1.9). Catalysed by glucose-6-phosphate 1-epimerase: PSN45_004256 (18247572); glucose-6-phosphate isomerase: PGI1.

[Valine/isoleucine biosynthesis, pyruvate => valine / 2-oxobutanoate => isoleucine (module M00019, complete in this genome)]
Step 1: Pyruvate <=> (S)-2-Acetolactate. (S)-2-Acetolactate + CO2 <=> 2 Pyruvate (R00226, EC 2.2.1.6). Catalysed by acetolactate synthase I/II/III large subunit: ILV2 (18248247); acetolactate synthase I/III small subunit: ILV6 (18246752).
Step 2: (S)-2-Acetolactate <=> 3-Hydroxy-3-methyl-2-oxobutanoic acid (R05071, EC 1.1.1.86). Catalysed by ketol-acid reductoisomerase: ILV5 (18247942).
Step 3: 3-Hydroxy-3-methyl-2-oxobutanoic acid => (R)-2,3-Dihydroxy-3-methylbutanoate. (R)-2,3-Dihydroxy-3-methylbutanoate + NADP+ <=> 3-Hydroxy-3-methyl-2-oxobutanoic acid + NADPH + H+ (R04440, EC 1.1.1.86). Catalysed by ketol-acid reductoisomerase: ILV5.
Alternative to steps 2-3: (S)-2-Acetolactate => (R)-2,3-Dihydroxy-3-methylbutanoate. (R)-2,3-Dihydroxy-3-methylbutanoate + NADP+ <=> (S)-2-Acetolactate + NADPH + H+ (R04439, EC 1.1.1.86). Catalysed by ketol-acid reductoisomerase: ILV5.
Step 4: (R)-2,3-Dihydroxy-3-methylbutanoate <=> 3-Methyl-2-oxobutanoic acid. (R)-2,3-Dihydroxy-3-methylbutanoate <=> 3-Methyl-2-oxobutanoic acid + H2O (R04441, EC 4.2.1.9). Catalysed by dihydroxy-acid dehydratase: ILV3 (18247235).
Step 5: 3-Methyl-2-oxobutanoic acid <=> L-Valine. L-Valine + 2-Oxoglutarate <=> 3-Methyl-2-oxobutanoic acid + L-Glutamate (R01214, EC 2.6.1.42). Catalysed by branched-chain amino acid aminotransferase: BAT21 (18247834).
Step 6: New starting compound: 2-Oxobutanoate <=> (S)-2-Aceto-2-hydroxybutanoate. Pyruvate + 2-Oxobutanoate <=> (S)-2-Aceto-2-hydroxybutanoate + CO2 (R08648, EC 2.2.1.6). Catalysed by acetolactate synthase I/II/III large subunit: ILV2; acetolactate synthase I/III small subunit: ILV6.
Step 7: (S)-2-Aceto-2-hydroxybutanoate <=> (R)-3-Hydroxy-3-methyl-2-oxopentanoate (R05069, EC 1.1.1.86). Catalysed by ketol-acid reductoisomerase: ILV5.
Step 8: (R)-3-Hydroxy-3-methyl-2-oxopentanoate => (R)-2,3-Dihydroxy-3-methylpentanoate. (R)-2,3-Dihydroxy-3-methylpentanoate + NADP+ <=> (R)-3-Hydroxy-3-methyl-2-oxopentanoate + NADPH + H+ (R05068, EC 1.1.1.86). Catalysed by ketol-acid reductoisomerase: ILV5.
Step 9: (R)-2,3-Dihydroxy-3-methylpentanoate <=> (S)-3-Methyl-2-oxopentanoic acid. (R)-2,3-Dihydroxy-3-methylpentanoate <=> (S)-3-Methyl-2-oxopentanoic acid + H2O (R05070, EC 4.2.1.9). Catalysed by dihydroxy-acid dehydratase: ILV3.
Step 10: (S)-3-Methyl-2-oxopentanoic acid <=> L-Isoleucine. L-Isoleucine + 2-Oxoglutarate <=> (S)-3-Methyl-2-oxopentanoic acid + L-Glutamate (R02199, EC 2.6.1.42). Catalysed by branched-chain amino acid aminotransferase: BAT21.

[Histidine biosynthesis, PRPP => histidine (module M00026, complete in this genome)]
Step 1: 5-Phospho-alpha-D-ribose 1-diphosphate <=> 1-(5-Phospho-D-ribosyl)-ATP. 1-(5-Phospho-D-ribosyl)-ATP + Diphosphate <=> ATP + 5-Phospho-alpha-D-ribose 1-diphosphate (R01071, EC 2.4.2.17). Catalysed by ATP phosphoribosyltransferase: HIS1 (18248873).
Step 2: 1-(5-Phospho-D-ribosyl)-ATP <=> Phosphoribosyl-AMP. 1-(5-Phospho-D-ribosyl)-ATP + H2O <=> Phosphoribosyl-AMP + Diphosphate (R04035, EC 3.6.1.31). Catalysed by phosphoribosyl-ATP pyrophosphohydrolase / phosphoribosyl-AMP cyclohydrolase / histidinol dehydrogenase: HIS4 (18250847).
Step 3: Phosphoribosyl-AMP <=> 5-(5-Phospho-D-ribosylaminoformimino)-1-(5-phosphoribosyl)-imidazole-4-carboxamide. Phosphoribosyl-AMP + H2O <=> 5-(5-Phospho-D-ribosylaminoformimino)-1-(5-phosphoribosyl)-imidazole-4-carboxamide (R04037, EC 3.5.4.19). Catalysed by phosphoribosyl-ATP pyrophosphohydrolase / phosphoribosyl-AMP cyclohydrolase / histidinol dehydrogenase: HIS4.
Step 4: 5-(5-Phospho-D-ribosylaminoformimino)-1-(5-phosphoribosyl)-imidazole-4-carboxamide <=> N-(5'-Phospho-D-1'-ribulosylformimino)-5-amino-1-(5''-phospho-D-ribosyl)-4-imidazolecarboxamide (R04640, EC 5.3.1.16). Catalysed by phosphoribosylformimino-5-aminoimidazole carboxamide ribotide isomerase: HIS6 (18245648).
Step 5: N-(5'-Phospho-D-1'-ribulosylformimino)-5-amino-1-(5''-phospho-D-ribosyl)-4-imidazolecarboxamide <=> D-erythro-1-(Imidazol-4-yl)glycerol 3-phosphate. N-(5'-Phospho-D-1'-ribulosylformimino)-5-amino-1-(5''-phospho-D-ribosyl)-4-imidazolecarboxamide + L-Glutamine <=> D-erythro-1-(Imidazol-4-yl)glycerol 3-phosphate + 1-(5'-Phosphoribosyl)-5-amino-4-imidazolecarboxamide + L-Glutamate (R04558, EC 4.3.2.10). Catalysed by imidazole glycerol-phosphate synthase: HIS7 (18245728).
Step 6: D-erythro-1-(Imidazol-4-yl)glycerol 3-phosphate <=> 3-(Imidazol-4-yl)-2-oxopropyl phosphate. D-erythro-1-(Imidazol-4-yl)glycerol 3-phosphate <=> 3-(Imidazol-4-yl)-2-oxopropyl phosphate + H2O (R03457, EC 4.2.1.19). Catalysed by imidazoleglycerol-phosphate dehydratase: HIS3 (18245680).
Step 7: 3-(Imidazol-4-yl)-2-oxopropyl phosphate <=> L-Histidinol phosphate. L-Histidinol phosphate + 2-Oxoglutarate <=> 3-(Imidazol-4-yl)-2-oxopropyl phosphate + L-Glutamate (R03243, EC 2.6.1.9). Catalysed by histidinol-phosphate aminotransferase: HIS5 (18247699).
Step 8: L-Histidinol phosphate <=> L-Histidinol. L-Histidinol phosphate + H2O <=> L-Histidinol + Orthophosphate (R03013, EC 3.1.3.15). Catalysed by histidinol-phosphatase (PHP family): PSN45_004563 (18250762).
Step 9: L-Histidinol <=> L-Histidinal. L-Histidinol + NAD+ <=> L-Histidinal + NADH + H+ (R03012, EC 1.1.1.23). Catalysed by phosphoribosyl-ATP pyrophosphohydrolase / phosphoribosyl-AMP cyclohydrolase / histidinol dehydrogenase: HIS4.
Step 10: L-Histidinal <=> L-Histidine. L-Histidinal + H2O + NAD+ <=> L-Histidine + NADH + H+ (R01163, EC 1.1.1.23). Catalysed by phosphoribosyl-ATP pyrophosphohydrolase / phosphoribosyl-AMP cyclohydrolase / histidinol dehydrogenase: HIS4.

[Lysine biosynthesis, AAA pathway, 2-oxoglutarate => 2-aminoadipate => lysine (module M00030, complete in this genome)]
Step 1: 2-Oxoglutarate + Acetyl-CoA <=> (R)-2-Hydroxybutane-1,2,4-tricarboxylate. Acetyl-CoA + H2O + 2-Oxoglutarate <=> (R)-2-Hydroxybutane-1,2,4-tricarboxylate + CoA (R00271, EC 2.3.3.14). Catalysed by homocitrate synthase: LYS22 (18246775), LYS21 (18248055).
Step 2: (R)-2-Hydroxybutane-1,2,4-tricarboxylate <=> (Z)-But-1-ene-1,2,4-tricarboxylate. (R)-2-Hydroxybutane-1,2,4-tricarboxylate <=> (Z)-But-1-ene-1,2,4-tricarboxylate + H2O (R03444, EC 4.2.1.-). Catalysed by homoaconitase: ACO2 (18245525).
Step 3: (Z)-But-1-ene-1,2,4-tricarboxylate <=> Homoisocitrate. Homoisocitrate <=> (Z)-But-1-ene-1,2,4-tricarboxylate + H2O (R04371, EC 4.2.1.36). Catalysed by homoaconitate hydratase: LYS4 (18246180).
Step 4: Homoisocitrate <=> 2-Oxoadipate. Homoisocitrate + NAD+ <=> 2-Oxoadipate + CO2 + NADH + H+ (R01934, EC 1.1.1.87). Catalysed by homoisocitrate dehydrogenase: LYS12 (18246588).
Step 5: 2-Oxoadipate <=> L-2-Aminoadipate. L-2-Aminoadipate + 2-Oxoglutarate <=> 2-Oxoadipate + L-Glutamate (R01939, EC 2.6.1.39). Catalysed by aromatic amino acid aminotransferase I / 2-aminoadipate transaminase: ARO8 (18250423).
Step 6: L-2-Aminoadipate <=> L-2-Aminoadipate adenylate. L-2-Aminoadipate + ATP <=> L-2-Aminoadipate adenylate + Diphosphate (R03098, EC 1.2.1.95). Catalysed by L-2-aminoadipate reductase: LYS2 (18249543).
Step 7: L-2-Aminoadipate adenylate <=> alpha-Aminoadipoyl-S-acyl enzyme. L-2-Aminoadipate adenylate + Holo-Lys2 <=> alpha-Aminoadipoyl-S-acyl enzyme + AMP (R04863, EC 1.2.1.95). Catalysed by L-2-aminoadipate reductase: LYS2.
Step 8: alpha-Aminoadipoyl-S-acyl enzyme <=> L-2-Aminoadipate 6-semialdehyde. alpha-Aminoadipoyl-S-acyl enzyme + NADPH + H+ <=> L-2-Aminoadipate 6-semialdehyde + Holo-Lys2 + NADP+ (R04390, EC 1.2.1.95). Catalysed by L-2-aminoadipate reductase: LYS2.
Step 9: L-2-Aminoadipate 6-semialdehyde <=> N6-(L-1,3-Dicarboxypropyl)-L-lysine. N6-(L-1,3-Dicarboxypropyl)-L-lysine + NADP+ + H2O <=> L-Glutamate + L-2-Aminoadipate 6-semialdehyde + NADPH + H+ (R02315, EC 1.5.1.10). Catalysed by saccharopine dehydrogenase (NADP+, L-glutamate forming): LYS9 (18248562).
Step 10: N6-(L-1,3-Dicarboxypropyl)-L-lysine <=> L-Lysine. N6-(L-1,3-Dicarboxypropyl)-L-lysine + NAD+ + H2O <=> L-Lysine + 2-Oxoglutarate + NADH + H+ (R00715, EC 1.5.1.7). Catalysed by saccharopine dehydrogenase (NAD+, L-lysine forming): LYS1 (18246997), LYS1_1 (18248054).

[Glycolysis (Embden-Meyerhof pathway), glucose => pyruvate (module M00001, complete in this genome)]
Step 1: alpha-D-Glucose <=> alpha-D-Glucose 6-phosphate. ATP + alpha-D-Glucose <=> ADP + alpha-D-Glucose 6-phosphate (R01786, EC 2.7.1.1). Catalysed by hexokinase: HXK2 (18246540), GLK1 (18246667), HXK1 (18250686).
Step 2: alpha-D-Glucose 6-phosphate <=> D-Fructose 6-phosphate. Reaction R13199 (PGI1), as in step 9 of module M00004.
Step 3: D-Fructose 6-phosphate <=> D-Fructose 1,6-bisphosphate. ATP + D-Fructose 6-phosphate <=> ADP + D-Fructose 1,6-bisphosphate (R00756, EC 2.7.1.11). Catalysed by 6-phosphofructokinase 1: PFK2 (18249368).
Step 4: D-Fructose 1,6-bisphosphate <=> Glycerone phosphate + D-Glyceraldehyde 3-phosphate (R01068, EC 4.1.2.13). Catalysed by fructose-bisphosphate aldolase, class II: FBA1 (18248206).
Step 5: Glycerone phosphate <=> D-Glyceraldehyde 3-phosphate. D-Glyceraldehyde 3-phosphate <=> Glycerone phosphate (R01015, EC 5.3.1.1). Catalysed by triosephosphate isomerase (TIM): TPI1 (18248504).
Step 6: D-Glyceraldehyde 3-phosphate <=> 3-Phospho-D-glyceroyl phosphate. D-Glyceraldehyde 3-phosphate + Orthophosphate + NAD+ <=> 3-Phospho-D-glyceroyl phosphate + NADH + H+ (R01061, EC 1.2.1.12). Catalysed by glyceraldehyde 3-phosphate dehydrogenase (phosphorylating): TDH3 (18245802), TDH1_1 (18246563).
Step 7: 3-Phospho-D-glyceroyl phosphate <=> 3-Phospho-D-glycerate. ATP + 3-Phospho-D-glycerate <=> ADP + 3-Phospho-D-glyceroyl phosphate (R01512, EC 2.7.2.3). Catalysed by phosphoglycerate kinase: PGK1 (18247329).
Step 8: 3-Phospho-D-glycerate <=> 2-Phospho-D-glycerate. 2-Phospho-D-glycerate <=> 3-Phospho-D-glycerate (R01518, EC 5.4.2.11). Catalysed by 2,3-bisphosphoglycerate-dependent phosphoglycerate mutase: GPM1 (18248168), GPM2 (90982140).
Step 9: 2-Phospho-D-glycerate <=> Phosphoenolpyruvate. 2-Phospho-D-glycerate <=> Phosphoenolpyruvate + H2O (R00658, EC 4.2.1.11). Catalysed by enolase 1/2/3: ENO1 (18250307).
Step 10: Phosphoenolpyruvate <=> Pyruvate. ATP + Pyruvate <=> ADP + Phosphoenolpyruvate (R00200, EC 2.7.1.40). Catalysed by pyruvate kinase: CDC19 (18246462).

[Deoxyribonucleotide biosynthesis, ADP/GDP/CDP/UDP => dATP/dGTP/dCTP/dUTP (module M00053, complete in this genome)]
Step 1: ADP <=> dADP. dADP + Thioredoxin disulfide + H2O <=> Thioredoxin + ADP (R02017, EC 1.17.4.1). Catalysed by ribonucleoside-diphosphate reductase subunit M1: RNR1 (18245529), RNR3 (18249900); ribonucleoside-diphosphate reductase subunit M2: RNR21 (18246365).
Step 2: dADP <=> dATP. ATP + dADP <=> ADP + dATP (R01137, EC 2.7.4.6). Catalysed by nucleoside-diphosphate kinase: YNK1 (18247934).
Step 3: New starting compound: GDP <=> dGDP. dGDP + Thioredoxin disulfide + H2O <=> GDP + Thioredoxin (R02019, EC 1.17.4.1). Catalysed by ribonucleoside-diphosphate reductase subunit M1: RNR1, RNR3; ribonucleoside-diphosphate reductase subunit M2: RNR21.
Step 4: dGDP <=> dGTP. ATP + dGDP <=> ADP + dGTP (R01857, EC 2.7.4.6). Catalysed by nucleoside-diphosphate kinase: YNK1.
Step 5: New starting compound: CDP <=> dCDP. dCDP + Thioredoxin disulfide + H2O <=> Thioredoxin + CDP (R02024, EC 1.17.4.1). Catalysed by ribonucleoside-diphosphate reductase subunit M1: RNR1, RNR3; ribonucleoside-diphosphate reductase subunit M2: RNR21.
Step 6: dCDP <=> dCTP. ATP + dCDP <=> ADP + dCTP (R02326, EC 2.7.4.6). Catalysed by nucleoside-diphosphate kinase: YNK1.
Step 7: New starting compound: UDP <=> dUDP. dUDP + Thioredoxin disulfide + H2O <=> Thioredoxin + UDP (R02018, EC 1.17.4.1). Catalysed by ribonucleoside-diphosphate reductase subunit M1: RNR1, RNR3; ribonucleoside-diphosphate reductase subunit M2: RNR21.
Step 8: dUDP <=> dUTP. ATP + dUDP <=> ADP + dUTP (R02331, EC 2.7.4.6). Catalysed by nucleoside-diphosphate kinase: YNK1.

[Methionine salvage pathway (module M00034, complete in this genome)]
Step 1: L-Methionine <=> S-Adenosyl-L-methionine. Orthophosphate + Diphosphate + S-Adenosyl-L-methionine <=> ATP + L-Methionine + H2O (R00177, EC 2.5.1.6). Catalysed by S-adenosylmethionine synthetase: SAM2 (18246841).
Step 2: S-Adenosyl-L-methionine <=> S-Adenosylmethioninamine. S-Adenosyl-L-methionine + H+ <=> S-Adenosylmethioninamine + CO2 (R00178, EC 4.1.1.50). Catalysed by S-adenosylmethionine decarboxylase: SPE2 (18248073).
Step 3: S-Adenosylmethioninamine <=> 5'-Methylthioadenosine. S-Adenosylmethioninamine + Putrescine <=> 5'-Methylthioadenosine + Spermidine (R01920, EC 2.5.1.16). Catalysed by spermidine synthase: SPE3 (18246598).
Step 4: 5'-Methylthioadenosine <=> 5-Methylthio-D-ribose. Reaction R01401. No gene is listed for this step.
Step 5: 5-Methylthio-D-ribose <=> S-Methyl-5-thio-D-ribose 1-phosphate. Reaction R04143. No gene is listed for this step.
Alternative to steps 4-5: 5'-Methylthioadenosine <=> S-Methyl-5-thio-D-ribose 1-phosphate. 5'-Methylthioadenosine + Orthophosphate <=> Adenine + S-Methyl-5-thio-D-ribose 1-phosphate (R01402, EC 2.4.2.28). Catalysed by 5'-methylthioadenosine phosphorylase: MEU1 (18248312).
Step 6: S-Methyl-5-thio-D-ribose 1-phosphate <=> S-Methyl-5-thio-D-ribulose 1-phosphate (R04420, EC 5.3.1.23). Catalysed by methylthioribose-1-phosphate isomerase: MRI1 (18246638).
Step 7: S-Methyl-5-thio-D-ribulose 1-phosphate <=> 2,3-Diketo-5-methylthiopentyl-1-phosphate. S-Methyl-5-thio-D-ribulose 1-phosphate <=> 2,3-Diketo-5-methylthiopentyl-1-phosphate + H2O (R07392, EC 4.2.1.109). Catalysed by methylthioribulose-1-phosphate dehydratase: MDE1 (18247658).
Step 8: 2,3-Diketo-5-methylthiopentyl-1-phosphate <=> 2-Hydroxy-3-keto-5-methylthiopentenyl-1-phosphate. Reaction R07393. No gene is listed for this step.
Step 9: 2-Hydroxy-3-keto-5-methylthiopentenyl-1-phosphate <=> 1,2-Dihydroxy-5-(methylthio)pent-1-en-3-one. Reaction R07394. No gene is listed for this step.
Alternative to steps 8-9: 2,3-Diketo-5-methylthiopentyl-1-phosphate <=> 1,2-Dihydroxy-5-(methylthio)pent-1-en-3-one. 2,3-Diketo-5-methylthiopentyl-1-phosphate + H2O <=> 1,2-Dihydroxy-5-(methylthio)pent-1-en-3-one + Orthophosphate (R07395, EC 3.1.3.77). Catalysed by enolase-phosphatase E1: UTR4 (18245362).
Step 10: 1,2-Dihydroxy-5-(methylthio)pent-1-en-3-one <=> 4-Methylthio-2-oxobutanoic acid. 1,2-Dihydroxy-5-(methylthio)pent-1-en-3-one + Oxygen <=> 4-Methylthio-2-oxobutanoic acid + Formate (R07364, EC 1.13.11.54). Catalysed by 1,2-dihydroxy-3-keto-5-methylthiopentene dioxygenase: ADI1_1 (18247614).
Step 11: 4-Methylthio-2-oxobutanoic acid => L-Methionine. Reaction R07396 or R12507. No gene is listed for this step.

[Gluconeogenesis, oxaloacetate => fructose-6P (module M00003, complete in this genome)]
Step 1: Oxaloacetate <=> Phosphoenolpyruvate. ATP + Oxaloacetate <=> ADP + Phosphoenolpyruvate + CO2 (R00341, EC 4.1.1.49). Catalysed by phosphoenolpyruvate carboxykinase (ATP): PCK1 (18246259).
Step 2: Phosphoenolpyruvate <=> 2-Phospho-D-glycerate. Reaction R00658 (ENO1), as in step 9 of module M00001.
Step 3: 2-Phospho-D-glycerate <=> 3-Phospho-D-glycerate. Reaction R01518 (GPM1, GPM2), as in step 8 of module M00001.
Step 4: 3-Phospho-D-glycerate <=> 3-Phospho-D-glyceroyl phosphate. Reaction R01512 (PGK1), as in step 7 of module M00001.
Step 5: 3-Phospho-D-glyceroyl phosphate <=> D-Glyceraldehyde 3-phosphate. Reaction R01061 (TDH3, TDH1_1), as in step 6 of module M00001.
Step 6: D-Glyceraldehyde 3-phosphate <=> Glycerone phosphate. Reaction R01015 (TPI1), as in step 5 of module M00001.
Step 7: Glycerone phosphate + D-Glyceraldehyde 3-phosphate <=> D-Fructose 1,6-bisphosphate. Reaction R01068 (FBA1), as in step 4 of module M00001.
Step 8: D-Fructose 1,6-bisphosphate <=> D-Fructose 6-phosphate. D-Fructose 1,6-bisphosphate + H2O <=> D-Fructose 6-phosphate + Orthophosphate (R00762, EC 3.1.3.11). Catalysed by fructose-1,6-bisphosphatase I: FBP1 (18249755).

[Methionine biosynthesis, aspartate => homoserine => methionine (module M00017, complete in this genome)]
Step 1: L-Aspartate <=> 4-Phospho-L-aspartate. ATP + L-Aspartate <=> ADP + 4-Phospho-L-aspartate (R00480, EC 2.7.2.4). Catalysed by aspartate kinase: HOM3 (18247001).
Step 2: 4-Phospho-L-aspartate <=> L-Aspartate 4-semialdehyde. L-Aspartate 4-semialdehyde + Orthophosphate + NADP+ <=> 4-Phospho-L-aspartate + NADPH + H+ (R02291, EC 1.2.1.11). Catalysed by aspartate-semialdehyde dehydrogenase: HOM2 (18246466).
Step 3: L-Aspartate 4-semialdehyde <=> L-Homoserine. L-Homoserine + NAD+ <=> L-Aspartate 4-semialdehyde + NADH + H+ (R01773, EC 1.1.1.3). Catalysed by homoserine dehydrogenase: HOM6 (18246963). Alternatively: L-Homoserine + NADP+ <=> L-Aspartate 4-semialdehyde + NADPH + H+ (R01775, EC 1.1.1.3). Catalysed by homoserine dehydrogenase: HOM6.
Step 4: L-Homoserine <=> O-Succinyl-L-homoserine. Succinyl-CoA + L-Homoserine <=> CoA + O-Succinyl-L-homoserine (R01777, EC 2.3.1.46). Catalysed by homoserine O-acetyltransferase/O-succinyltransferase: MET2 (18246851).
